Lactobacillus plantarum strain FlyG10.1.9 (Tjmoutinho/Lactobacillus): Reactions with no subsystem (part 2 of 2)
Organism: Lactiplantibacillus plantarum
289 reactions and 259 genes.

- Malonyl-acyl-carrierprotein- + 12-methyl-tetra-decanoyl-ACP → CO2 + ACP + 14-methyl-3-oxo-hexa-decanoyl-ACP in the cytosol. 12-methyl-tetra-decanoyl-ACP:malonyl-[acyl-carrier-protein] C-acyltransferase (decarboxylating) (EC 2.3.1.0), encoded by (1590_._616_._peg_._104 or 1590_._616_._peg_._958) and 1590_._616_._peg_._108.
- NADPH + H+ + 14-methyl-3-oxo-hexa-decanoyl-ACP → NADP + 14-methyl-3-hydroxy-hexa-decanoyl-ACP in the cytosol. 14-methyl-3-oxo-hexa-decanoyl-ACP:NADP+ oxidoreductase (EC 1.1.1.0), no gene assigned.
- 14-methyl-3-hydroxy-hexa-decanoyl-ACP → H2O + 14-methyl-trans-hexa-dec-2-enoyl-ACP in the cytosol. 14-methyl-3-hydroxy-hexa-decanoyl-ACP hydro-lyase (EC 4.2.1.0), no gene assigned.
- NADH + H+ + 14-methyl-trans-hexa-dec-2-enoyl-ACP → NAD + 14-methyl-hexa-decanoyl-ACP in the cytosol. 14-methyl-trans-hexa-dec-2-enoyl-ACP:NAD+ oxidoreductase (A-specific) (EC 1.3.1.0), encoded by 1590_._616_._peg_._114.
- → DNA replication in the cytosol. DNA replication, encoded by (1590_._616_._peg_._272 or 1590_._616_._peg_._273) and 1590_._616_._peg_._1023 and 1590_._616_._peg_._1735 and 1590_._616_._peg_._1737 and 1590_._616_._peg_._1738 and 1590_._616_._peg_._1741 and 1590_._616_._peg_._1742 and 1590_._616_._peg_._2334 and 1590_._616_._peg_._2493 and 1590_._616_._peg_._264 and 1590_._616_._peg_._265 and 1590_._616_._peg_._299 and 1590_._616_._peg_._313 and 1590_._616_._peg_._314 and 1590_._616_._peg_._53 and 1590_._616_._peg_._72 and 1590_._616_._peg_._735 and 1590_._616_._peg_._898 and 1590_._616_._peg_._911.
- ATP + Guanidinoethyl methyl phosphate ⇌ ADP + H+ + N'-Phosphoguanidinoethyl methyl phosphate in the cytosol. ATP:guanidinoethyyl-methyl-phosphate phosphotransferase (EC 2.7.3.7), encoded by 1590_._616_._peg_._2850.
- ATP + H+ + ribose-5-phosphate ⇌ ADP + Ribose 1,5-bisphosphate in the cytosol. ATP:D-ribose-5-phosphate 1-phosphotransferase (EC 2.7.1.18), encoded by 1590_._616_._peg_._2236.
- 24 UDP-glucose + Isopentadecanoyllipoteichoic acid (n=24), linked, unsubstituted ⇌ 24 UDP + Isopentadecanoyllipoteichoic acid (n=24), linked, glucose substituted in the cytosol. isopentadecanoyl-lipoteichoic acid synthesis (n=24), linked, glucose substituted (EC 2.4.1.52), encoded by 1590_._616_._peg_._2113 or 1590_._616_._peg_._878 or 1590_._616_._peg_._879.
- CTP + 1,2-diisohexadecanoyl-sn-glycerol 3-phosphate ⇌ PPi + H+ + CDP-1,2-diisohexadecanoylglycerol in the cytosol. isohexadecanoyl-phosphatidate cytidylyltransferase (EC 2.7.7.41), encoded by 1590_._616_._peg_._2631.
- CMP-N-acetylneuraminate + GT1a ⇌ CMP + H+ + GQ1 in the cytosol. rxn03463 (EC 2.4.99.8), encoded by 1590_._616_._peg_._41.
- Neu5Ac + GT1b ⇌ H2O + GQ1 in the cytosol. Acylneuraminyl hydrolase (EC 3.2.1.18), encoded by 1590_._616_._peg_._1799.
- H2O + LACT ⇌ D-Glucose + Galactose in the cytosol. Lactose galactohydrolase (EC 3.2.1.108, 3.2.1.23), encoded by 1590_._616_._peg_._352 or 1590_._616_._peg_._339 or 1590_._616_._peg_._353 or 1590_._616_._peg_._339.
- H2O + Maltopentaose ⇌ D-Glucose + Maltotetraose in the cytosol. Maltodextrin glucosidase (maltopentaose), encoded by 1590_._616_._peg_._1569 or 1590_._616_._peg_._1572 or 1590_._616_._peg_._1588.
- H2O + Maltohexaose ⇌ D-Glucose + Maltopentaose in the cytosol. Maltodextrin glucosidase (maltohexaose), encoded by 1590_._616_._peg_._1569 or 1590_._616_._peg_._1572 or 1590_._616_._peg_._1588.
- H2O + Maltotetraose ⇌ D-Glucose + Amylotriose in the cytosol. Maltodextrin glucosidase (maltotetraose), encoded by 1590_._616_._peg_._1569 or 1590_._616_._peg_._1572 or 1590_._616_._peg_._1588.
- D-Glucose ⇌ D-Fructose in the cytosol. D-glucose aldose-ketose-isomerase (EC 5.3.1.5), encoded by 1590_._616_._peg_._3176.
- ATP + D-Fructose ⇌ ADP + H+ + D-fructose-6-phosphate in the cytosol. ATP:D-fructose 6-phosphotransferase (EC 2.7.1.1, 2.7.1.4), encoded by 1590_._616_._peg_._1576 or 1590_._616_._peg_._1792 or 1590_._616_._peg_._516.
- ITP + D-fructose-6-phosphate ⇌ H+ + IDP + D-fructose-1,6-bisphosphate in the cytosol. ITP:D-fructose-6-phosphate 1-phosphotransferase (EC 2.7.1.11), encoded by 1590_._616_._peg_._2140 or 1590_._616_._peg_._861 or 1590_._616_._peg_._862.
- UTP + D-fructose-6-phosphate ⇌ UDP + H+ + D-fructose-1,6-bisphosphate in the cytosol. UTP:D-fructose-6-phosphate 1-phosphotransferase (EC 2.7.1.11), encoded by 1590_._616_._peg_._2140 or 1590_._616_._peg_._861 or 1590_._616_._peg_._862.
- ADP + D-fructose-6-phosphate ⇌ AMP + 2 H+ + D-fructose-1,6-bisphosphate in the cytosol. ADP:D-fructose-6-phosphate 1-phosphotransferase (EC 2.7.1.146), encoded by 1590_._616_._peg_._1264 or 1590_._616_._peg_._1769.
- CTP + D-fructose-6-phosphate ⇌ H+ + CDP + D-fructose-1,6-bisphosphate in the cytosol. CTP:D-fructose-6-phosphate 1-phosphotransferase (EC 2.7.1.11), encoded by 1590_._616_._peg_._2140 or 1590_._616_._peg_._861 or 1590_._616_._peg_._862.
- NAD + D-mannitol-1-phosphate ⇌ NADH + H+ + D-fructose-6-phosphate in the cytosol. D-Mannitol-1-phosphate:NAD+ 5-oxidoreductase (EC 1.1.1.17), encoded by 1590_._616_._peg_._1529 or 1590_._616_._peg_._1529.
- D-mannose-6-phosphate ⇌ D-fructose-6-phosphate in the cytosol. D-mannose-6-phosphate aldose-ketose-isomerase (EC 5.3.1.8), encoded by 1590_._616_._peg_._2239.
- D-glucose-6-phosphate ⇌ D-fructose-6-phosphate in the cytosol. D-glucose-6-phosphate aldose-ketose-isomerase (EC 5.3.1.9), encoded by 1590_._616_._peg_._3176.
- H2O + Maltoheptaose ⇌ D-Glucose + Maltohexaose in the cytosol. Maltodextrin glucosidase (maltoheptaose), encoded by 1590_._616_._peg_._1569 or 1590_._616_._peg_._1572 or 1590_._616_._peg_._1588.
- H2O + alpha-Methyl-D-glucoside ⇌ D-Glucose + Methanol in the cytosol. beta-glucosidase (methyl-alpha-D-glucoside) (EC 3.2.1.21), encoded by 1590_._616_._peg_._1799.
- H2O + beta-Methylglucoside ⇌ D-Glucose + Methanol in the cytosol. beta-glucosidase (EC 3.2.1.21), encoded by 1590_._616_._peg_._1799.
- H2O + GA1 ⇌ Galactose + GA2 in the cytosol. Gal-beta1->3GalNAc-beta1->4Gal-beta1->4Glc-beta1->1'Cer galactohydrolase (EC 3.2.1.23), encoded by 1590_._616_._peg_._339.
- H2O + GM2 ⇌ Neu5Ac + GA2 in the cytosol. rxn06752 (EC 3.2.1.18), encoded by 1590_._616_._peg_._1799.
- Neu5Ac + LacCer ⇌ H2O + GM3 in the cytosol. rxn06394 (EC 3.2.1.18), encoded by 1590_._616_._peg_._1799.
- H2O + GT1b ⇌ Neu5Ac + GD1b in the cytosol. rxn03467 (EC 3.2.1.18), encoded by 1590_._616_._peg_._1799.
- Neu5Ac + GM1 ⇌ H2O + GD1a in the cytosol. rxn06760 (EC 3.2.1.18), encoded by 1590_._616_._peg_._1799.
- CMP-N-acetylneuraminate + GD1a ⇌ CMP + H+ + GT1b in the cytosol. rxn03185 (EC 2.4.99.8), encoded by 1590_._616_._peg_._41.
- CMP-N-acetylneuraminate + GM1 ⇌ CMP + H+ + GD1b in the cytosol. rxn06759 (EC 2.4.99.8), encoded by 1590_._616_._peg_._41.
- ATP + Nucleoside phosphate ⇌ ADP + NDP in the cytosol. ATP:nucleoside-phosphate phosphotransferase (EC 2.7.4.4), encoded by 1590_._616_._peg_._50.
- 24 ATP + 24 D-Alanine + Myristoyllipoteichoic acid (n=24), linked, unsubstituted → 24 PPi + 24 AMP + 50 H+ + Myristoyllipoteichoic acid (n=24), linked, D-alanine substituted in the cytosol. myristoyl-lipoteichoic acid synthesis (n=24), unlinked, D-alanine substituted, encoded by 1590_._616_._peg_._2601.
- L-Serine + Homocysteine ⇌ H2O + Cystathionine in the cytosol. L-Serine hydro-lyase (adding homocysteine) (EC 4.2.1.22), encoded by 1590_._616_._peg_._1518 or 1590_._616_._peg_._1518.
- CTP + 1,2-ditetradec-7-enoyl-sn-glycerol 3-phosphate ⇌ PPi + H+ + CDP-1,2-ditetradec-7-enoylglycerol in the cytosol. CDP-diacylglycerol synthetase (n-C14:1) (EC 2.7.7.41), encoded by 1590_._616_._peg_._2631.
- NADH + H+ + Menaquinone 8 → NAD + Menaquinol 8 in the cytosol. NADH dehydrogenase (menaquinone-8 & 0 protons) (EC 1.6.5.3), encoded by 1590_._616_._peg_._1462.
- UDP-glucose + glucosyl-inner core oligosaccharide lipid A ⇌ UDP + galactosyl-glucosyl-inner core oligosaccharide lipid A in the cytosol. galactosyltransferase I (LPS core synthesis), encoded by 1590_._616_._peg_._3274.
- NADH + H+ + 2-Demethylmenaquinone 8 ⇌ NAD + 2-Demethylmenaquinol 8 in the cytosol. quinone reductase (EC 1.6.5.2, 1.6.5.3), encoded by 1590_._616_._peg_._1462.
- NAD + (R)-Mandelate ⇌ NADH + H+ + Benzoylformate in the cytosol. rxn02687 (EC 1.1.1.379, 1.2.1.-), encoded by 1590_._616_._peg_._2017.
- ATP + Volemulose ⇌ ADP + Sedoheptulose 1-phosphate in the cytosol. ATP:sedoheptulose 1-phosphotransferase (EC 2.7.1.3), encoded by 1590_._616_._peg_._2913.
- NADH + 2 H+ + Riboflavin ⇌ NAD + Reduced riboflavin in the cytosol. reduced-riboflavin:NAD+ oxidoreductase (EC 1.5.1.30, 1.5.1.41), encoded by 1590_._616_._peg_._38.
- H+ + ALCTT → CO2 + ACTN in the cytosol. 2-Acetolactate carboxy-lyase (EC 4.1.1.5), encoded by 1590_._616_._peg_._2611.
- NAD + TTP ⇌ NADP + H+ + dTDP in the cytosol. NAD kinase (dTTP) (EC 2.7.1.23), encoded by 1590_._616_._peg_._1855.
- H2O + gly-pro-L → Glycine + L-Proline in the cytosol. methionyl aminopeptidase, encoded by 1590_._616_._peg_._1517 or 1590_._616_._peg_._34.
- CTP + 1,2-diisotetradecanoyl-sn-glycerol 3-phosphate ⇌ PPi + H+ + CDP-1,2-diisotetradecanoylglycerol in the cytosol. isotetradecanoyl-phosphatidate cytidylyltransferase (EC 2.7.7.41), encoded by 1590_._616_._peg_._2631.
- L-Lactate + Ubiquinone-8 → Pyruvate + Ubiquinol-8 in the cytosol. lactate oxidation (EC 1.1.2.3), encoded by 1590_._616_._peg_._1232 or 1590_._616_._peg_._1422 or 1590_._616_._peg_._1959 or 1590_._616_._peg_._1987 or 1590_._616_._peg_._2207 or 1590_._616_._peg_._2208.
- TPP + ALCTT ⇌ Pyruvate + 2-Hydroxyethyl-ThPP in the cytosol. 2-Acetolactate pyruvate-lyase (carboxylating) (EC 2.2.1.6), encoded by 1590_._616_._peg_._2144.
- H2O + H+ + Biuret ⇌ CO2 + NH3 + Urea in the cytosol. Biuret amidohydrolase (EC 3.5.1.84), encoded by 1590_._616_._peg_._3050 or 1590_._616_._peg_._997.
- D-Ribose ⇌ D-Ribulose in the cytosol. D-ribose aldose-ketose-isomerase (EC 5.3.1.20), encoded by 1590_._616_._peg_._91.
- 24 ATP + 24 D-Alanine + Isopentadecanoyllipoteichoic acid (n=24), linked, unsubstituted → 24 PPi + 24 AMP + 48 H+ + Isopentadecanoyllipoteichoic acid (n=24), linked, D-alanine substituted in the cytosol. isopentadecanoyl-lipoteichoic acid synthesis (n=24), unlinked, D-alanine substituted, encoded by 1590_._616_._peg_._2601.
- NADH + H+ + 14-methyl-trans-pentadec-2-enoyl-ACP → NAD + 14-methyl-pentadecanoyl-ACP in the cytosol. 14-methyl-trans-pentadec-2-enoyl-ACP:NAD+ oxidoreductase (A-specific) (EC 1.3.1.0), encoded by 1590_._616_._peg_._114.
- ATP + NH3 + Undecaprenyl-diphospho-N-acetylmuramoyl-(N-acetylglucosamine)-L-alanyl-D-glutamyl-L-lysyl-D-alanyl-D-alanine → ADP + Phosphate + H+ + Undecaprenyl-diphospho-N-acetylmuramoyl-(N-acetylglucosamine)-L-alanyl-D-glutaminyl-L-lysyl-D-alanyl-D-alanine in the cytosol. Undecaprenyl-diphospho-N-acetylmuramoyl-(N-acetylglucosamine)- (EC 6.3.1.2), encoded by 1590_._616_._peg_._20 or 1590_._616_._peg_._21.
- NADH + H+ + 10-methyl-trans-undec-2-enoyl-ACP → NAD + 10-methyl-undecanoyl-ACP in the cytosol. 10-methyl-trans-undec-2-enoyl-ACP:NAD+ oxidoreductase (A-specific) (EC 1.3.1.0), encoded by 1590_._616_._peg_._114.
- Malonyl-acyl-carrierprotein- + 10-methyl-undecanoyl-ACP → CO2 + ACP + 12-methyl-3-oxo-tridecanoyl-ACP in the cytosol. 10-methyl-undecanoyl-ACP:malonyl-[acyl-carrier-protein] C-acyltransferase (decarboxylating) (EC 2.3.1.0), encoded by (1590_._616_._peg_._104 or 1590_._616_._peg_._958) and 1590_._616_._peg_._108.
- NADH + H+ + 6-methyl-trans-hept-2-enoyl-ACP → NAD + 6-methyl-heptanoyl-ACP in the cytosol. 6-methyl-trans-hept-2-enoyl-ACP:NAD+ oxidoreductase (A-specific) (EC 1.3.1.0), encoded by 1590_._616_._peg_._114.
- Malonyl-acyl-carrierprotein- + 6-methyl-heptanoyl-ACP → CO2 + ACP + 8-methyl-3-oxo-nonanoyl-ACP in the cytosol. 6-methyl-heptanoyl-ACP:malonyl-[acyl-carrier-protein] C-acyltransferase (decarboxylating) (EC 2.3.1.0), encoded by (1590_._616_._peg_._104 or 1590_._616_._peg_._958) and 1590_._616_._peg_._108.
- H+ + dATP + GMP ⇌ GDP + dADP in the cytosol. guanylate kinase (GMP:dATP), encoded by 1590_._616_._peg_._50.
- NAD + 5beta-Cholestane-3alpha,7alpha,26-triol ⇌ NADH + H+ + 3alpha,7alpha-Dihydroxy-5beta-cholestan-26-al in the cytosol. rxn03282 (EC 1.1.1.1), encoded by 1590_._616_._peg_._1445 or 1590_._616_._peg_._1767 or 1590_._616_._peg_._2488 or 1590_._616_._peg_._3113 or 1590_._616_._peg_._99.
- H2O + Brachiose → 2 D-Glucose in the cytosol. Isomaltose 6-alpha-D-glucanohydrolase (EC 3.2.1.10), encoded by 1590_._616_._peg_._1569 or 1590_._616_._peg_._1572 or 1590_._616_._peg_._1588.
- → RNA transcription in the cytosol. RNA transcription, encoded by (1590_._616_._peg_._1160 or 1590_._616_._peg_._1161 or 1590_._616_._peg_._1162) and (1590_._616_._peg_._2624 or 1590_._616_._peg_._2625) and 1590_._616_._peg_._1163 and 1590_._616_._peg_._1198 and 1590_._616_._peg_._1710 and 1590_._616_._peg_._1711 and 1590_._616_._peg_._1744 and 1590_._616_._peg_._2567 and 1590_._616_._peg_._71.
- 2 PPi + 2 H+ + Dehydrosqualene → 2 Farnesyldiphosphate in the cytosol. farnesyl-diphosphate:farnesyl-diphosphate farnesyltransferase (4,4'-diapophytoene forming) (EC 2.5.1.96), encoded by 1590_._616_._peg_._545.
- H2O + N-Methylhexanamide ⇌ Methanamine + Hexanoate in the cytosol. N-Methylhexanamide amidohydrolase (EC 3.5.1.39), encoded by 1590_._616_._peg_._1312.
- CTP + 1,2-didodecanoyl-sn-glycerol 3-phosphate ⇌ PPi + H+ + CDP-1,2-didodecanoylglycerol in the cytosol. CDP-diacylglycerol synthetase (n-C12:0) (EC 2.7.7.41), encoded by 1590_._616_._peg_._2631.
- alpha-D-Hexose 1-phosphate ⇌ alpha-D-Hexose 6-phosphate in the cytosol. alpha-D-Hexose 1-phosphate 1,6-phosphomutase (EC 5.4.2.2), encoded by 1590_._616_._peg_._1688 or 1590_._616_._peg_._1716.
- H2O + NAD + Aminoacetaldehyde → NADH + Glycine + 2 H+ in the cytosol. aldehyde dehydrogenase (aminoacetaldehyde, NAD), encoded by 1590_._616_._peg_._1703.
- Acetyl-CoA + Maltose → CoA + Acetyl-maltose in the cytosol. Acetyl-CoA:maltose O-acetyltransferase (EC 2.3.1.79), encoded by 1590_._616_._peg_._420.
- 24 ATP + 24 D-Alanine + Isotetradecanoyllipoteichoic acid (n=24), linked, unsubstituted → 24 PPi + 24 AMP + 48 H+ + Isotetradecanoyllipoteichoic acid (n=24), linked, D-alanine substituted in the cytosol. isotetradecanoyl-lipoteichoic acid synthesis (n=24), unlinked, D-alanine substituted, encoded by 1590_._616_._peg_._2601.
- H2O + Ala-Leu → L-Alanine + L-Leucine in the cytosol. aminopeptidase (EC 3.4.13.18), encoded by 1590_._616_._peg_._1517 or 1590_._616_._peg_._34.
- NAD + Secondary alcohol ⇌ NADH + H+ + Ketone in the cytosol. Secondary_alcohol:NAD+ oxidoreductase (EC 1.1.1.1), encoded by 1590_._616_._peg_._1445 or 1590_._616_._peg_._1767 or 1590_._616_._peg_._2488 or 1590_._616_._peg_._3113 or 1590_._616_._peg_._99.
- 24 UDP-glucose + Myristoyllipoteichoic acid (n=24), linked, unsubstituted ⇌ 24 UDP + Myristoyllipoteichoic acid (n=24), linked, glucose substituted in the cytosol. myristoyl-lipoteichoic acid synthesis (n=24), linked, glucose substituted (EC 2.4.1.52), encoded by 1590_._616_._peg_._2113 or 1590_._616_._peg_._878 or 1590_._616_._peg_._879.
- → Protein biosynthesis in the cytosol. Protein biosynthesis, encoded by (1590_._616_._peg_._1184 or 1590_._616_._peg_._1849) and (1590_._616_._peg_._173 or 1590_._616_._peg_._2958) and (1590_._616_._peg_._2056 or 1590_._616_._peg_._2139) and (1590_._616_._peg_._2173 or 1590_._616_._peg_._2174) and (1590_._616_._peg_._2585 or 1590_._616_._peg_._2586) and (1590_._616_._peg_._54 or 1590_._616_._peg_._55) and (1590_._616_._peg_._7 or 1590_._616_._peg_._931) and (1590_._616_._peg_._925 or 1590_._616_._peg_._926) and 1590_._616_._peg_._1024 and 1590_._616_._peg_._1025 and 1590_._616_._peg_._1165 and 1590_._616_._peg_._1166 and 1590_._616_._peg_._1170 and 1590_._616_._peg_._1171 and 1590_._616_._peg_._1172 and 1590_._616_._peg_._1173 and 1590_._616_._peg_._1174 and 1590_._616_._peg_._1175 and 1590_._616_._peg_._1176 and 1590_._616_._peg_._1177 and 1590_._616_._peg_._1178 and 1590_._616_._peg_._1179 and 1590_._616_._peg_._1180 and 1590_._616_._peg_._1181 and 1590_._616_._peg_._1182 and 1590_._616_._peg_._1183 and 1590_._616_._peg_._1185 and 1590_._616_._peg_._1186 and 1590_._616_._peg_._1187 and 1590_._616_._peg_._1188 and 1590_._616_._peg_._1189 and 1590_._616_._peg_._1190 and 1590_._616_._peg_._1195 and 1590_._616_._peg_._1196 and 1590_._616_._peg_._1197 and 1590_._616_._peg_._1199 and 1590_._616_._peg_._1211 and 1590_._616_._peg_._1212 and 1590_._616_._peg_._1289 and 1590_._616_._peg_._1329 and 1590_._616_._peg_._1350 and 1590_._616_._peg_._1732 and 1590_._616_._peg_._1734 and 1590_._616_._peg_._1736 and 1590_._616_._peg_._1743 and 1590_._616_._peg_._1826 and 1590_._616_._peg_._1994 and 1590_._616_._peg_._1999 and 1590_._616_._peg_._2066 and 1590_._616_._peg_._2183 and 1590_._616_._peg_._2329 and 1590_._616_._peg_._2330 and 1590_._616_._peg_._2331 and 1590_._616_._peg_._2459 and 1590_._616_._peg_._2569 and 1590_._616_._peg_._2570 and 1590_._616_._peg_._2577 and 1590_._616_._peg_._2584 and 1590_._616_._peg_._2637 and 1590_._616_._peg_._31 and 1590_._616_._peg_._33 and 1590_._616_._peg_._64 and 1590_._616_._peg_._736 and 1590_._616_._peg_._738 and 1590_._616_._peg_._739 and 1590_._616_._peg_._756 and 1590_._616_._peg_._76 and 1590_._616_._peg_._776 and 1590_._616_._peg_._777 and 1590_._616_._peg_._80 and 1590_._616_._peg_._817 and 1590_._616_._peg_._873 and 1590_._616_._peg_._924 and 1590_._616_._peg_._938 and 1590_._616_._peg_._939.
- H2O + NAD + Glyoxalate ⇌ NADH + 2 H+ + Oxalate in the cytosol. aldehyde dehydrogenase (glyoxylate, NAD), encoded by 1590_._616_._peg_._1703.
- CTP + 1,2-dihexadec-9-enoyl-sn-glycerol 3-phosphate ⇌ PPi + H+ + CDP-1,2-dihexadec-9-enoylglycerol in the cytosol. CDP-diacylglycerol synthetase (n-C16:1) (EC 2.7.7.41), encoded by 1590_._616_._peg_._2631.
- CTP + 1,2-dianteisopentadecanoyl-sn-glycerol 3-phosphate ⇌ PPi + H+ + CDP-1,2-dianteisopentadecanoylglycerol in the cytosol. anteisopentadecanoyl-phosphatidate cytidylyltransferase (EC 2.7.7.41), encoded by 1590_._616_._peg_._2631.
- 24 ATP + 24 D-Alanine + Palmitoyllipoteichoic acid (n=24), linked, unsubstituted → 24 PPi + 24 AMP + 48 H+ + Palmitoyllipoteichoic acid (n=24), linked, D-alanine substituted in the cytosol. palmitoyl-lipoteichoic acid synthesis (n=24), unlinked, D-alanine substituted, encoded by 1590_._616_._peg_._2601.
- 24 ATP + 24 D-Alanine + Isohexadecanoyllipoteichoic acid (n=24), linked, unsubstituted → 24 PPi + 24 AMP + 48 H+ + Isohexadecanoyllipoteichoic acid (n=24), linked, D-alanine substituted in the cytosol. isohexadecanoyl-lipoteichoic acid synthesis (n=24), unlinked, D-alanine substituted, encoded by 1590_._616_._peg_._2601.
- 5 H2O + Dextrin → 6 D-Glucose in the cytosol. Maltodextrin glucosidase (dextrin), encoded by 1590_._616_._peg_._1569 or 1590_._616_._peg_._1572 or 1590_._616_._peg_._1588.
- 24 UDP-glucose + Anteisopentadecanoyllipoteichoic acid (n=24), linked, unsubstituted ⇌ 24 UDP + Anteisopentadecanoyllipoteichoic acid (n=24), linked, glucose substituted in the cytosol. anteisopentadecanoyl-lipoteichoic acid synthesis (n=24), linked, glucose substituted (EC 2.4.1.52), encoded by 1590_._616_._peg_._2113 or 1590_._616_._peg_._878 or 1590_._616_._peg_._879.
- UDP-glucosamine ⇌ UDP-galactosamine in the cytosol. UDPglucosamine 4-epimerase (EC 5.1.3.16), encoded by 1590_._616_._peg_._1044 or 1590_._616_._peg_._350 or 1590_._616_._peg_._894.
- H2O + Arbutin-6P ⇌ D-glucose-6-phosphate + Quinol in the cytosol. Arbutin 6-phosphate glucohydrolase (EC 3.2.1.86), encoded by 1590_._616_._peg_._1342 or 1590_._616_._peg_._1904 or 1590_._616_._peg_._2699 or 1590_._616_._peg_._2700 or 1590_._616_._peg_._381 or 1590_._616_._peg_._394 or 1590_._616_._peg_._395 or 1590_._616_._peg_._652 or 1590_._616_._peg_._806.
- Phosphate + Trehalose 6-phosphate ⇌ D-glucose-6-phosphate + beta-D-Glucose 1-phosphate in the cytosol. trehalose 6-phosphate:phosphate b-D-glucosyltransferase (EC 2.4.1.216), encoded by 1590_._616_._peg_._1715.
- H2O + Salicin-6P → D-glucose-6-phosphate + Saligenin in the cytosol. 6-phospho-beta-glucosidase, encoded by 1590_._616_._peg_._1342 or 1590_._616_._peg_._1904 or 1590_._616_._peg_._2699 or 1590_._616_._peg_._2700 or 1590_._616_._peg_._381 or 1590_._616_._peg_._394 or 1590_._616_._peg_._395 or 1590_._616_._peg_._652 or 1590_._616_._peg_._806.
- Citrate ⇌ Acetate + Oxaloacetate in the cytosol. citrate oxaloacetate-lyase (forming acetate from the pro-S carboxymethyl group of citrate) (EC 4.1.3.6), encoded by 1590_._616_._peg_._1238 or 1590_._616_._peg_._1239 or 1590_._616_._peg_._1237.
- ATP + Phycite ⇌ ADP + D-Erythritol 4-phosphate in the cytosol. ATP:erythritol 4-phosphotransferase (EC 2.7.1.27), encoded by 1590_._616_._peg_._1402 or 1590_._616_._peg_._2842.
- hexadecanoyl-acp + Malonyl-acyl-carrierprotein- → CO2 + ACP + 3-Oxooctodecanoyl-ACP in the cytosol. 3-Oxooctodecanoyl-ACP:malonyl-[acyl-carrier-protein] C-acyltransferase (decarboxylating) (EC 2.3.1.0), encoded by (1590_._616_._peg_._104 or 1590_._616_._peg_._958) and 1590_._616_._peg_._108.
- H2O + 5-Hydroxyisourate → CO2 + H+ + (R)-Allantoin in the cytosol. rxn04132, no gene assigned.
- L-Lactate + Menaquinone 8 → Pyruvate + Menaquinol 8 in the cytosol. L-Lactate dehydrogenase (menaquinone) (EC 1.1.2.3), encoded by 1590_._616_._peg_._1232 or 1590_._616_._peg_._1422 or 1590_._616_._peg_._1959 or 1590_._616_._peg_._1987 or 1590_._616_._peg_._2207 or 1590_._616_._peg_._2208.
- 24 ATP + 24 D-Alanine + Anteisopentadecanoyllipoteichoic acid (n=24), linked, unsubstituted → 24 PPi + 24 AMP + 47 H+ + Anteisopentadecanoyllipoteichoic acid (n=24), linked, D-alanine substituted in the cytosol. anteisopentadecanoyl-lipoteichoic acid synthesis (n=24), unlinked, D-alanine substituted, encoded by 1590_._616_._peg_._2601.
- H2O + Se-Adenosylselenohomocysteine ⇌ Adenosine + Selenohomocysteine in the cytosol. Se-Adenosylselenohomocysteine hydrolase (EC 3.3.1.1), encoded by 1590_._616_._peg_._94.
- L-Serine + Selenohomocysteine ⇌ H2O + Selenocystathionine in the cytosol. L-Serine hydro-lyase (adding homocysteine) (EC 4.2.1.22), encoded by 1590_._616_._peg_._1518.
- ATP + Protein histidine ⇌ ADP + H+ + Protein N-pros-phosphohistidine in the cytosol. ATP:protein-L-histidine N(pi)-phosphotransferase (EC 2.7.13.1), encoded by 1590_._616_._peg_._1256 or 1590_._616_._peg_._1466 or 1590_._616_._peg_._1552 or 1590_._616_._peg_._1553.
- 24 UDP-glucose + Isotetradecanoyllipoteichoic acid (n=24), linked, unsubstituted ⇌ 24 UDP + Isotetradecanoyllipoteichoic acid (n=24), linked, glucose substituted in the cytosol. isotetradecanoyl-lipoteichoic acid synthesis (n=24), linked, glucose substituted (EC 2.4.1.52), encoded by 1590_._616_._peg_._2113 or 1590_._616_._peg_._878 or 1590_._616_._peg_._879.
- CTP + 1,2-dioctadec-11-enoyl-sn-glycerol 3-phosphate ⇌ PPi + H+ + CDP-1,2-dioctadec-11-enoylglycerol in the cytosol. CDP-diacylglycerol synthetase (n-C18:1) (EC 2.7.7.41), encoded by 1590_._616_._peg_._2631.
- CMP-N-acetylneuraminate + GM2 ⇌ CMP + H+ + GD2 in the cytosol. rxn06750 (EC 2.4.99.8), encoded by 1590_._616_._peg_._41.
- CTP + 1,2-dihexadecanoyl-sn-glycerol 3-phosphate ⇌ PPi + H+ + CDP-1,2-dihexadecanoylglycerol in the cytosol. CDP-diacylglycerol synthetase (n-C16:0) (EC 2.7.7.41), encoded by 1590_._616_._peg_._2631.
- Isopentenyldiphosphate + pendp → PPi + H+ + all-trans-Hexaprenyl diphosphate in the cytosol. PPTT (EC 2.5.1.-, 2.5.1.33), encoded by 1590_._616_._peg_._1200 or 1590_._616_._peg_._1201.
- Isopentenyldiphosphate + all-trans-Hexaprenyl diphosphate → PPi + H+ + all-trans-Heptaprenyl diphosphate in the cytosol. trans-hexaprenyltranstransferase (EC 2.5.1.-, 2.5.1.30), encoded by 1590_._616_._peg_._1200 and 1590_._616_._peg_._1201.
- Isopentenyldiphosphate + all-trans-Heptaprenyl diphosphate → PPi + H+ + Farnesylfarnesylgeraniol in the cytosol. rxn12008 (EC 2.5.1.-), no gene assigned.
- NADH + H+ + 4-methyl-trans-pent-2-enoyl-ACP → NAD + 4-methyl-pentanoyl-ACP in the cytosol. 4-methyl-trans-pent-2-enoyl-ACP:NAD+ oxidoreductase (A-specific) (EC 1.3.1.0), encoded by 1590_._616_._peg_._114.
- Malonyl-acyl-carrierprotein- + 4-methyl-pentanoyl-ACP → CO2 + ACP + 6-methyl-3-oxo-heptanoyl-ACP in the cytosol. 4-methyl-pentanoyl-ACP:malonyl-[acyl-carrier-protein] C-acyltransferase (decarboxylating) (EC 2.3.1.0), encoded by (1590_._616_._peg_._104 or 1590_._616_._peg_._958) and 1590_._616_._peg_._108.
- NADH + H+ + 12-methyl-trans-tridec-2-enoyl-ACP → NAD + 12-methyl-tridecanoyl-ACP in the cytosol. 12-methyl-trans-tridec-2-enoyl-ACP:NAD+ oxidoreductase (A-specific) (EC 1.3.1.0), encoded by 1590_._616_._peg_._114.
- Malonyl-acyl-carrierprotein- + 12-methyl-tridecanoyl-ACP → CO2 + ACP + 14-methyl-3-oxo-pentadecanoyl-ACP in the cytosol. 12-methyl-tridecanoyl-ACP:malonyl-[acyl-carrier-protein] C-acyltransferase (decarboxylating) (EC 2.3.1.0), encoded by (1590_._616_._peg_._104 or 1590_._616_._peg_._958) and 1590_._616_._peg_._108.
- Protein serine ⇌ [Protein]-D-serine in the cytosol. [Protein]-L-serine epimerase (EC 5.1.1.16), encoded by 1590_._616_._peg_._1281.
- ADP + ribose-5-phosphate ⇌ Phosphate + ADPribose in the cytosol. ADP:D-ribose-5-phosphate adenylyltransferase (EC 2.7.7.35), encoded by 1590_._616_._peg_._1961.
- CMP-N-acetylneuraminate + alpha-N-Acetylneuraminyl-2,3-beta-D-galactosyl-R ⇌ CMP + H+ + alpha-N-Acetylneuraminyl-2,8-alpha-N-acetylneuraminyl-2,3-beta-D- galactosyl-R in the cytosol. CMP-N-acetylneuraminate:alpha-N-acetylneuraminyl-2,3-beta-D-galactoside alpha-2,8-N-acetylneuraminyltransferase (EC 2.4.99.8), encoded by 1590_._616_._peg_._41.
- 24 UDP-glucose + Isohexadecanoyllipoteichoic acid (n=24), linked, unsubstituted ⇌ 24 UDP + Isohexadecanoyllipoteichoic acid (n=24), linked, glucose substituted in the cytosol. isohexadecanoyl-lipoteichoic acid synthesis (n=24), linked, glucose substituted (EC 2.4.1.52), encoded by 1590_._616_._peg_._2113 or 1590_._616_._peg_._878 or 1590_._616_._peg_._879.
- 3-Lysolecithin ⇌ 2-Lysolecithin in the cytosol. Lysolecithin 2,3-acylmutase (EC 5.4.1.1), encoded by 1590_._616_._peg_._3301.
- ADP + beta-L-Aldose 1-phosphate ⇌ Phosphate + H+ + ADP-aldose in the cytosol. ADP:alpha-D-aldose-1-phosphate adenylyltransferase (EC 2.7.7.36), encoded by 1590_._616_._peg_._826 or 1590_._616_._peg_._827.
- CTP + 1,2-diisopentadecanoyl-sn-glycerol 3-phosphate ⇌ PPi + H+ + CDP-1,2-diisopentadecanoylglycerol in the cytosol. isopentadecanoyl-phosphatidate cytidylyltransferase (EC 2.7.7.41), encoded by 1590_._616_._peg_._2631.
- NAD + Dihydrolipoamide ⇌ NADH + H+ + Lipoamide in the cytosol. Dihydrolipoamide:NAD+ oxidoreductase (EC 1.8.1.4), encoded by 1590_._616_._peg_._1001.
- H2O + cellobiose 6-phoshate → D-Glucose + D-glucose-6-phosphate in the cytosol. 6-phospho-beta-D-glucosyl-(1->4)-D-glucose 6-phosphoglucohydrolase (EC 3.2.1.86), encoded by (1590_._616_._peg_._1342 or 1590_._616_._peg_._1904 or 1590_._616_._peg_._2699 or 1590_._616_._peg_._2700 or 1590_._616_._peg_._381 or 1590_._616_._peg_._394 or 1590_._616_._peg_._395 or 1590_._616_._peg_._652 or 1590_._616_._peg_._806) or (1590_._616_._peg_._1342 or 1590_._616_._peg_._1904 or 1590_._616_._peg_._2699 or 1590_._616_._peg_._2700 or 1590_._616_._peg_._381 or 1590_._616_._peg_._394 or 1590_._616_._peg_._395 or 1590_._616_._peg_._652 or 1590_._616_._peg_._806).
- NADH + H+ + 8-methyl-trans-non-2-enoyl-ACP → NAD + 8-methyl-nonanoyl-ACP in the cytosol. 8-methyl-trans-non-2-enoyl-ACP:NAD+ oxidoreductase (A-specific) (EC 1.3.1.0), encoded by 1590_._616_._peg_._114.
- Malonyl-acyl-carrierprotein- + 8-methyl-nonanoyl-ACP → CO2 + ACP + 10-methyl-3-oxo-undecanoyl-ACP in the cytosol. 8-methyl-nonanoyl-ACP:malonyl-[acyl-carrier-protein] C-acyltransferase (decarboxylating) (EC 2.3.1.0), encoded by (1590_._616_._peg_._104 or 1590_._616_._peg_._958) and 1590_._616_._peg_._108.
- ATP + NH3 + Undecaprenyl-diphospho-N-acetylmuramoyl--N-acetylglucosamine-L-ala-D-glu-meso-2-6-diaminopimeloyl-D-ala-D-ala → ADP + Phosphate + H+ + Undecaprenyl-diphospho-N-acetylmuramoyl-(N-acetylglucosamine)-L-alanyl-D-glutaminyl-meso-2,6-diaminopimeloyl-D-alanyl-D-alanine in the cytosol. Undecaprenyl-diphospho-N-acetylmuramoyl-(N-acetylglucosamine)- (EC 6.3.1.2), encoded by 1590_._616_._peg_._20 or 1590_._616_._peg_._21.
- AMP + Triphosphate ⇌ ADP + PPi in the cytosol. adenylate kinase (Inorganic triphosphate), encoded by 1590_._616_._peg_._1192.
- H2O + 5-Hydroxyisourate → CO2 + H+ + Allantoin in the cytosol. rxn04133, no gene assigned.
- H2O + Acetamide → NH3 + Acetate in the cytosol. Acetamide amidohydrolase (EC 3.5.1.4), encoded by 1590_._616_._peg_._1351.
- H2O2 + trdrd → 2 H2O + trdox in the cytosol. hydrogen peroxide reductase (thioredoxin) (EC 1.11.1.-), encoded by Thioredoxin or Thioredoxin or Thioredoxin.
- NADH + H+ + trans-Octodec-2-enoyl-ACP → NAD + Octodecanoyl-ACP in the cytosol. trans-Octodec-2-enoyl-ACP:NAD+ oxidoreductase (A-specific) (EC 1.3.1.0), encoded by 1590_._616_._peg_._114.
- CTP + 1,2-ditetradecanoyl-sn-glycerol 3-phosphate ⇌ PPi + H+ + CDP-1,2-ditetradecanoylglycerol in the cytosol. CDP-diacylglycerol synthetase (n-C14:0) (EC 2.7.7.41), encoded by 1590_._616_._peg_._2631.
- 2-Dehydropantoate ⇌ Formaldehyde + 3-Methyl-2-oxobutanoate in the cytosol. 2-dehydropantoate formaldehyde-lyase (3-methyl-2-oxobutanoate-forming) (EC 2.1.2.11, 4.1.2.12), encoded by 1590_._616_._peg_._2755.
- NAD + Formaldehyde + Mycothiol ⇌ NADH + H+ + S-Formylmycothiol in the cytosol. formaldehyde:NAD+ oxidoreductase (mycothiol-formylating) (EC 1.2.1.-, 1.2.1.66), encoded by 1590_._616_._peg_._2017.
- H2O + Aryl dialkyl phosphate ⇌ H+ + Phenol + Dialkyl phosphate in the cytosol. rxn11584 (EC 3.1.8.1), encoded by 1590_._616_._peg_._891.
- O2 + 2 2-Octaprenylphenol → 2 2-Octaprenyl-6-hydroxyphenol in the cytosol. 2-octaprenylphenol hydroxylase, no gene assigned.
- O2 + 2-Octaprenyl-6-methoxyphenol → H2O + 2-Octaprenyl-6-methoxy-1,4-benzoquinone in the cytosol. 2-octaprenyl-6-methoxyphenol hydroxylase, no gene assigned.
- H2O + NAD + Squalene 2,3-oxide → NADH + O2 + H+ + Supraene in the cytosol. Squalene epoxidase, endoplasmic reticular (NAD), no gene assigned.
- H2O + 30 UDP-glucose + 30 UDP-N-acetyl-D-galactosamine → 30 UDP + 30 H+ + 30 UMP + tcam in the cytosol. TECA4S, no gene assigned.
- H+ + ocdca + Glycerophosphoglycerol → H2O + 1-Acyl-sn-glycero-3-phosphoglycerol octadecanoyl in the cytosol. Lysophospholipase L1 (2-acylglycerophosphoglycerol, n-C18:0) (periplasm) (EC 3.1.1.5), no gene assigned.
- H+ + ocdca + 1-Acyl-sn-glycero-3-phosphoglycerol octadecanoyl → H2O + Phosphatidylglycerol dioctadecanoyl in the cytosol. Phospholipase A2 (phosphatidylglycerol, n-C18:0) (periplasm) (EC 3.1.1.4), no gene assigned.
- 2 Phosphatidylglycerol dioctadecanoyl → Glycerol + Stearoylcardiolipin (B. subtilis) in the cytosol. stearoyl-cardiolipin synthase, no gene assigned.
- H+ + Glycerophosphoethanolamine + ocdca → H2O + 2-Acyl-sn-glycero-3-phosphoethanolamine (n-C18:0) in the cytosol. Lysophospholipase L2 (2-acylglycerophosphoethanolamine, n-C18:0) (EC 3.1.1.5), no gene assigned.
- H+ + ocdca + 2-Acyl-sn-glycero-3-phosphoethanolamine (n-C18:0) → H2O + phosphatidylethanolamine dioctadecanoyl in the cytosol. Phospholipase A1 (phosphatidylethanolamine, n-C18:0) (periplasm) (EC 3.1.1.32), no gene assigned.
- H2O + Adenosine 3-5-bisphosphate → Phosphate + AMP in the cytosol. Adenosine 3',5'-bisphosphate 3'-phosphohydrolase (EC 3.1.3.7), no gene assigned.
- 45 CDPglycerol + N-Acetyl-beta-D-mannosaminyl-1,4-N-acetyl-D- glucosaminyldiphosphoundecaprenol → 45 CMP + 45 H+ + Prenol-45n teichoic acid in the cytosol. CDP-glycerol:poly(glycerophosphate) glycerophosphotransferase (EC 2.7.8.12), no gene assigned.
- 45 UDP-glucose + Prenol-45n teichoic acid ⇌ 45 UDP + Prenol-45n teichoic acid-glucose substituted in the cytosol. Poly(glycerol-phosphate) alpha-glucosyltransferase (EC 2.4.1.52), encoded by 1590_._616_._peg_._2113 or 1590_._616_._peg_._878 or 1590_._616_._peg_._879.
- 45 ATP + 45 D-Alanine + Prenol-45n teichoic acid → 45 PPi + 45 AMP + 90 H+ + Prenol-45n teichoic acid-alanine substituted in the cytosol. D-alanine-poly(phosphoribitol) ligase (EC 6.1.1.13), encoded by 1590_._616_._peg_._2601 and 1590_._616_._peg_._2603 and 1590_._616_._peg_._2604.
- S-Adenosyl-L-methionine + Tetrahydropteroyltri-L-glutamate → S-Adenosyl-homocysteine + H+ + 5-Methyltetrahydropteroyltri-L-glutamate in the cytosol. Methyltransferase (EC 2.1.1.-), encoded by 1590_._616_._peg_._278 or 1590_._616_._peg_._829.
- S-Adenosyl-L-methionine + Phospholipid olefinic fatty acid ⇌ S-Adenosyl-homocysteine + H+ + Phospholipid methylene fatty acid in the cytosol. S-Adenosyl-L-methionine:unsaturated-phospholipid methyltransferase (methenylating) (EC 2.1.1.16), encoded by 1590_._616_._peg_._1138.
- S-Adenosyl-homocysteine + H+ + Menaquinone 7 → S-Adenosyl-L-methionine + 2dmmq7 in the cytosol. S-adenosylmethione:2-demthylmenaquinone methyltransferase (menaquinone 7), no gene assigned.
- NADH + CO2 + PPi + H+ + 2dmmq7 → NAD + 1-4-Dihydroxy-2-naphthoate + all-trans-Heptaprenyl diphosphate in the cytosol. 1,4-dihydroxy-2-naphthoate octaprenyltransferase, no gene assigned.
- ADP + Glucose-1-phosphate ⇌ Phosphate + ADPglucose in the cytosol. ADP:alpha-D-aldose-1-phosphate adenylyltransferase (EC 2.7.7.36), encoded by 1590_._616_._peg_._826 or 1590_._616_._peg_._827.
- ADPglucose + glycogen(n-1) ⇌ ADP + Glycogen in the cytosol. glycogen synthase (ADPGlc) (EC 2.4.1.21), encoded by 1590_._616_._peg_._1721.
- Phosphate + Glycogen ⇌ Glucose-1-phosphate + glycogen(n-1) in the cytosol. 1,4-alpha-glucan-branching enzyme, encoded by 1590_._616_._peg_._1720.
- ATP + H2CO3 + Holo-[carboxylase] ⇌ ADP + Phosphate + H+ + Carboxybiotin-carboxyl-carrier protein in the cytosol. biotin-carboxyl-carrier-protein:carbon-dioxide ligase (ADP-forming) (EC 6.3.4.14), encoded by (1590_._616_._peg_._111 or 1590_._616_._peg_._956) and 1590_._616_._peg_._1437.
- Acetyl-CoA + Carboxybiotin-carboxyl-carrier protein → Malonyl-CoA + Holo-[carboxylase] in the cytosol. Acetyl-CoA:carbon-dioxide ligase (ADP-forming) (EC 6.4.1.2), encoded by (1590_._616_._peg_._112 or 1590_._616_._peg_._955) and (1590_._616_._peg_._113 or 1590_._616_._peg_._954).